One subsystem of KBase model GCF_000940805.1, a genome-scale metabolic model of Gynuella sunshinyii YC6258: 12 reactions and 8 genes.
The model file names no subsystems; reactions are grouped by the subsystem or pathway that their identifiers have in BiGG, VMH, KEGG or MetaCyc, so a group may be only a fragment of its pathway.

- NADPH + H+ + 1-Hydroxy-2-methyl-2-butenyl 4-diphosphate → H2O + NADP + DMAPP in the cytosol. dimethyallyl diphosphate:NADP+ oxidoreductase (EC 1.17.1.2), encoded by YC6258_RS24265. KEGG R07219.
- Isopentenyldiphosphate + DMAPP → PPi + H+ + Geranyldiphosphate in the cytosol. Dimethylallyl-diphosphate:isopentenyl-diphosphate (EC 2.5.1.1), encoded by YC6258_RS19720 and YC6258_RS21500. KEGG R01658.
- Isopentenyldiphosphate + Geranyldiphosphate → PPi + H+ + Farnesyldiphosphate in the cytosol. Geranyl-diphosphate:isopentenyl-diphosphate geranyltrans-transferase (EC 2.5.1.10), encoded by YC6258_RS21500 and YC6258_RS19720. KEGG R02003.
- Isopentenyldiphosphate + Farnesyldiphosphate → PPi + H+ + Geranylgeranyl diphosphate in the cytosol. trans,trans-Farnesyl-diphosphate:isopentenyl-diphosphate farnesyltranstransferase (EC 2.5.1.29), encoded by YC6258_RS19720. KEGG R02061.
- 8 Isopentenyldiphosphate + Farnesyldiphosphate ⇌ 8 PPi + 8 H+ + Bactoprenyl diphosphate in the cytosol. Undecaprenyl diphosphate synthase (EC 2.5.1.31), encoded by YC6258_RS11770.
- NADP + 2-C-methyl-D-erythritol4-phosphate ⇌ NADPH + H+ + 1-deoxy-D-xylulose5-phosphate in the cytosol. 1-Deoxy-D-xylulose-5-phosphate isomeroreductase (EC 1.1.1.267), encoded by YC6258_RS11780. KEGG R05688.
- NADH + H+ + 1-Hydroxy-2-methyl-2-butenyl 4-diphosphate → H2O + NAD + DMAPP in the cytosol. 1-hydroxy-2-methyl-2-(E)-butenyl 4-diphosphate reductase (dmpp) (EC 1.17.1.2), encoded by YC6258_RS24265. KEGG R08210.
- NADH + H+ + 1-Hydroxy-2-methyl-2-butenyl 4-diphosphate → H2O + NAD + Isopentenyldiphosphate in the cytosol. isopentenyl-diphosphate:NAD+ oxidoreductase (EC 1.17.1.2), encoded by YC6258_RS24265. KEGG R08209.
- CTP + 2-C-methyl-D-erythritol4-phosphate ⇌ PPi + 4--cytidine5-diphospho-2-C-methyl-D-erythritol in the cytosol. CTP: 2-C-Methyl-D-erythritol 4-phosphate cytidylyltransferase (EC 2.7.7.60), encoded by YC6258_RS19960. KEGG R05633.
- ATP + 4--cytidine5-diphospho-2-C-methyl-D-erythritol ⇌ ADP + H+ + 2-phospho-4--cytidine5-diphospho-2-C-methyl-D-erythritol in the cytosol. ATP:4-(Cytidine 5'-diphospho)-2-C-methyl-D-erythritol 2-phosphotransferase (EC 2.7.1.148), encoded by YC6258_RS19595. KEGG R05634.
- 2-phospho-4--cytidine5-diphospho-2-C-methyl-D-erythritol ⇌ CMP + 2-C-methyl-D-erythritol2-4-cyclodiphosphate in the cytosol. 2-Phospho-4-(cytidine 5'-diphospho)-2-C-methyl-D-erythritol CMP-lyase (cyclizing) (EC 4.6.1.12), encoded by YC6258_RS19955. KEGG R05637.
- NADPH + H+ + 1-Hydroxy-2-methyl-2-butenyl 4-diphosphate → H2O + NADP + Isopentenyldiphosphate in the cytosol. isopentenyl-diphosphate:NAD(P)+ oxidoreductase (EC 1.17.1.2), encoded by YC6258_RS24265. KEGG R05884.

Subsystem: Terpenoid backbone biosynthesis